Phospholipid Biosynthesis in Saccharomyces cerevisiae S288C
Subsystem of imm904_new (hongzhonglu/Unified_Yeast_GEMs_Database), a genome-scale metabolic model of Saccharomyces cerevisiae S288C. It holds 34 reactions and 32 genes.
The model file names no subsystems; reactions are grouped by the subsystem or pathway that their identifiers have in BiGG, VMH, KEGG or MetaCyc, so a group may be only a fragment of its pathway.

reaction | equation | compartment | EC | gene rule | PMID
DASYNm_SC: CDP Diacylglycerol synthetase yeast specific mitochondrial | CTP + H + 0.01 Phosphatidate yeast specific ⇌ 0.01 CDPdiacylglycerol yeast specific + Diphosphate | mitochondria | - | CDS1 | -
CDPDGPm_SC: CDP diacylglycerol serine O phosphatidyltransferae yeast specific mitochondrial | 0.01 CDPdiacylglycerol yeast specific + Glycerol 3 phosphate ⇌ CMP + H + 0.01 Phosphatidylglycerophosphate yeast specific | mitochondria | - | PGS1 | -
PGPPAm_SC: phosphatidylglycerol phosphate phosphatase A yeast specific mitochondrial | H2O + 0.01 Phosphatidylglycerophosphate yeast specific → 0.01 Phosphatidylglycerol yeast specific + Phosphate | mitochondria | - | - | -
CLPNSm_SC: cardiolipin synthase yeast specific mitochondrial | 0.01 CDPdiacylglycerol yeast specific + 0.01 Phosphatidylglycerol yeast specific → 0.01 Cardiolipin yeast specific + CMP + H | mitochondria | - | CRD1 | -
PSERSm_SC: phosphatidylserine synthase yeast specific mitochondrial | 0.01 CDPdiacylglycerol yeast specific + L Serine ⇌ CMP + H + 0.01 phosphatidylserine yeast specific | mitochondria | - | CHO1 | -
PSERDm_SC: phosphatidylserine decarboxylase yeast specific mitochondrial | H + 0.01 phosphatidylserine yeast specific → CO2 + 0.01 phosphatidylethanolamine yeast specific | mitochondria | - | PSD1 | -
GAT1_SC: glycerol 3 phosphate acyltransferase glycerol 3 phosphate yeast specific | 0.02 Decanoyl CoA n C100CoA + 0.06 Dodecanoyl CoA n C120CoA + Glycerol 3 phosphate + 0.17 Hexadecenoyl CoA n C161CoA + 0.09 Octadecynoyl CoA n C182CoA + 0.24 Octadecenoyl CoA n C181CoA + 0.27 Palmitoyl CoA n C160CoA + 0.05 Stearoyl CoA n C180CoA + 0.1 Tetradecanoyl CoA n C140CoA → 0.01 1 Acyl sn glycerol 3 phosphate + CoA | cytosol | - | GPT2 or SCT1 | -
AGAT_SC: 1 Acyl glycerol 3 phosphate acyltransferase yeast specific | 0.01 1 Acyl sn glycerol 3 phosphate + 0.02 Decanoyl CoA n C100CoA + 0.06 Dodecanoyl CoA n C120CoA + 0.17 Hexadecenoyl CoA n C161CoA + 0.09 Octadecynoyl CoA n C182CoA + 0.24 Octadecenoyl CoA n C181CoA + 0.27 Palmitoyl CoA n C160CoA + 0.05 Stearoyl CoA n C180CoA + 0.1 Tetradecanoyl CoA n C140CoA → CoA + 0.01 Phosphatidate yeast specific | cytosol | - | SLC1 or unknown gene | -
DAGPYP_SC: diacylglycerol pyrophosphate phosphatase yeast specific | H2O + 0.01 Phosphatidate yeast specific → 0.01 1 2 Diacylglycerol yeast specific + Phosphate | cytosol | - | LPP1 or DPP1 | -
DAGCPT_SC: diacylglycerol cholinephosphotransferase yeast specific | 0.01 1 2 Diacylglycerol yeast specific + CDPcholine → CMP + H + 0.01 Phosphatidylcholine yeast specific | cytosol | - | CPT1 or EPT1 | -
ETHAPT_SC: Ethanolaminephosphotransferase yeast specific | 0.01 1 2 Diacylglycerol yeast specific + CDPethanolamine ⇌ CMP + H + 0.01 phosphatidylethanolamine yeast specific | cytosol | - | EPT1 | -
PETOHM_SC: phosphatidylethanolamine N methyltransferase yeast specific | S Adenosyl L methionine + 0.01 phosphatidylethanolamine yeast specific → S Adenosyl L homocysteine + H + 0.01 Phosphatidyl N methylethanolamine yeast specific | cytosol | - | CHO2 | -
MFAPS_SC: methylene fatty acyl phospholipid synthase yeast specific | S Adenosyl L methionine + 0.01 Phosphatidyl N methylethanolamine yeast specific → S Adenosyl L homocysteine + H + 0.01 Phosphatidyl N dimethylethanolamine | cytosol | - | OPI3 | -
PMETM_SC: Phosphatidyl N methylethanolamine N methyltransferase yeast specific | S Adenosyl L methionine + 0.01 Phosphatidyl N dimethylethanolamine → S Adenosyl L homocysteine + H + 0.01 Phosphatidylcholine yeast specific | cytosol | - | OPI3 | -
DASYN_SC: CDP Diacylglycerol synthetase yeast specific | CTP + H + 0.01 Phosphatidate yeast specific ⇌ 0.01 CDPdiacylglycerol yeast specific + Diphosphate | cytosol | - | CDS1 | -
PINOS_SC: phosphatidylinositol synthase yeast specific | 0.01 CDPdiacylglycerol yeast specific + myo Inositol → CMP + H + 0.01 phosphatidyl 1D myo inositol yeast specific | cytosol | - | PIS1 | -
PIN3K_SC: 1 phosphatidylinositol 3 kinase yeast specific | ATP + 0.01 phosphatidyl 1D myo inositol yeast specific → ADP + H + 0.01 phosphatidyl 1D myo 3 inositol yeast specific | cytosol | - | TOR2 or VPS34 or TOR1 | -
PI3P4K_SC: phosphatidylinositol 3 phosphate 4 kinase yeast specific | ATP + 0.01 phosphatidyl 1D myo 3 inositol yeast specific → ADP + H + 0.01 phosphatidyl 1D myo inositol 3 4 bisphosphate yeast specific | cytosol | - | - | -
PI3P5K_SC: phosphatidylinositol 3 phosphate 5 kinase yeast specfic | ATP + 0.01 phosphatidyl 1D myo 3 inositol yeast specific → ADP + H + 0.01 1 Phosphatidyl D myo inositol 3 5 bisphosphate yeast specific | cytosol | - | FAB1 | -
PI35BP5P_SC: 1 phosphatidylinositol 3 5 bisphosphate 5 phosphatase yeast specific | H2O + 0.01 1 Phosphatidyl D myo inositol 3 5 bisphosphate yeast specific → Phosphate + 0.01 phosphatidyl 1D myo 3 inositol yeast specific | cytosol | - | INP52 or INP53 or SAC1 | -
PIN4K_SC: phosphatidylinositol 4 kinase yeast specific | ATP + 0.01 phosphatidyl 1D myo inositol yeast specific → ADP + H + 0.01 phosphatidyl 1D myo 4 inositol yeast specific | cytosol | - | PIK1 or STT4 | -
PI4P5K_SC: phosphatidylinositol 4 phosphate 5 kinase yeast specfic | ATP + 0.01 phosphatidyl 1D myo 4 inositol yeast specific → ADP + H + 0.01 1 Phosphatidyl D myo inositol 4 5 bisphosphate yeast specific | cytosol | - | MSS4 | -
PI45BP5P_SC: 1 phosphatidylinositol 4 5 bisphosphate 5 phosphatase yeast specific | H2O + 0.01 1 Phosphatidyl D myo inositol 4 5 bisphosphate yeast specific → Phosphate + 0.01 phosphatidyl 1D myo 4 inositol yeast specific | cytosol | - | INP52 or INP53 or INP54 or INP51 | -
PI45BPP_SC: 1 phosphatidylinositol 4 5 bisphosphate phosphodiesterase yeast specific | H2O + 0.01 1 Phosphatidyl D myo inositol 4 5 bisphosphate yeast specific → 0.01 1 2 Diacylglycerol yeast specific + H + 1D myo Inositol 1 4 5 trisphosphate | cytosol | - | PLC1 | -
PSERS_SC: phosphatidylserine synthase yeast specific | 0.01 CDPdiacylglycerol yeast specific + L Serine ⇌ CMP + H + 0.01 phosphatidylserine yeast specific | cytosol | - | CHO1 | -
PAK_SC: phosphatidate kinase yeast specific | ATP + 0.01 Phosphatidate yeast specific → ADP + 0.01 diacylglycerol pyrophosphate yeast specific | cytosol | - | - | -
LPP_SC: lipid phosphate phosphatase yeast specific | 0.01 diacylglycerol pyrophosphate yeast specific + H2O → H + 0.01 Phosphatidate yeast specific + Phosphate | cytosol | - | DPP1 or LPP1 | -
GAT2_SC: glycerol 3 phosphate acyltransferase glycerone phosphate yeast specific | 0.02 Decanoyl CoA n C100CoA + 0.06 Dodecanoyl CoA n C120CoA + Dihydroxyacetone phosphate + 0.17 Hexadecenoyl CoA n C161CoA + 0.09 Octadecynoyl CoA n C182CoA + 0.24 Octadecenoyl CoA n C181CoA + 0.27 Palmitoyl CoA n C160CoA + 0.05 Stearoyl CoA n C180CoA + 0.1 Tetradecanoyl CoA n C140CoA → 0.01 1 Acyl glycerone 3 phosphate yeast specific + CoA | cytosol | - | GPT2 or SCT1 | -
ADHAPR_SC: acyldihydroxyacetonephosphate reductase yeast specific | 0.01 1 Acyl glycerone 3 phosphate yeast specific + H + Nicotinamide adenine dinucleotide phosphate reduced → 0.01 1 Acyl sn glycerol 3 phosphate + NADP+ | cytosol | - | AYR1 | -
LPCAT_SC: Lyso phosphatidylcholine acyltransferase acyltransferase yeast specific | 0.01 1 Acyl sn glycerol 3 phosphocholine yeast specific + 0.02 Decanoyl CoA n C100CoA + 0.06 Dodecanoyl CoA n C120CoA + 0.17 Hexadecenoyl CoA n C161CoA + 0.09 Octadecynoyl CoA n C182CoA + 0.24 Octadecenoyl CoA n C181CoA + 0.27 Palmitoyl CoA n C160CoA + 0.05 Stearoyl CoA n C180CoA + 0.1 Tetradecanoyl CoA n C140CoA → CoA + 0.01 Phosphatidylcholine yeast specific | cytosol | - | TAZ1 | -
MI13456PKn: inositol 1 3 4 5 6 pentakisphosphate 2 kinase nuclear | ATP + 1D myo Inositol 1 3 4 5 6 pentakisphosphate → ADP + H + myo Inositol hexakisphosphate | nucleus | - | IPK1 | -
PIN4Kn_SC: phosphatidylinositol 4 kinase nuclear yeast specifc | ATP + 0.01 phosphatidyl 1D myo inositol yeast specific → ADP + H + 0.01 phosphatidyl 1D myo 4 inositol yeast specific | nucleus | - | PIK1 | -
PSERDg_SC: phosphatidylserine decarboxylase yeast specific Golgi | H + 0.01 phosphatidylserine yeast specific → CO2 + 0.01 phosphatidylethanolamine yeast specific | Golgi_Apparatus | - | PSD2 | -
PSERDv_SC: phosphatidylserine decarboxylase yeast specific vacuolar | H + 0.01 phosphatidylserine yeast specific → CO2 + 0.01 phosphatidylethanolamine yeast specific | vacuole | - | PSD2 | -

Genes: AYR1, SLC1, PGS1, CRD1, CPT1, EPT1, LPP1, DPP1, CDS1, GPT2, SCT1, TAZ1, OPI3, IPK1, CHO2, INP52, INP53, SAC1, FAB1, INP54, INP51, PLC1, MSS4, TOR2, VPS34, TOR1, PIK1, STT4, PIS1, PSD2, PSD1, CHO1